Cysteine and methionine metabolism - Brucella suis bv. 1
KEGG pathway bsf00270
Organism: Brucella suis bv. 1 (Prokaryotes > Bacteria > Alphaproteobacteria > Brucella)
Projected from a reference pathway through KEGG orthologs, so not all of it need apply to this organism.
Class: Metabolism > Amino acid metabolism

Cysteine and methionine are sulfur-containing amino acids. Cysteine is synthesized from serine through different pathways in different organism groups. In bacteria and plants, cysteine is converted from serine (via acetylserine) by transfer of hydrogen sulfide. In animals, methionine-derived homocysteine is used as sulfur source and its condensation product with serine (cystathionine) is converted to cysteine. Cysteine is metabolized to pyruvate in multiple routes. Methionine is an essential amino acid, which animals cannot synthesize. In bacteria and plants, methionine is synthesized from aspartate. S-Adenosylmethionine (SAM), synthesized from methionine and ATP, is a methyl group donor in many important transfer reactions including DNA methylation for regulation of gene expression. SAM may also be used to regenerate methionine in the methionine salvage pathway.

## Cysteine biosynthesis, serine => cysteine (module M00021, complete in this genome)
Step 1: L-Serine <=> O-Acetyl-L-serine. L-Serine + Acetyl-CoA <=> O-Acetyl-L-serine + CoA (R00586, EC 2.3.1.30). Catalysed by serine O-acetyltransferase: cysE (BSS2_I1229).
Step 2: O-Acetyl-L-serine + Hydrogen sulfide => L-Cysteine. O-Acetyl-L-serine + Hydrogen sulfide <=> L-Cysteine + Acetate (R00897, EC 2.5.1.47). Catalysed by cysteine synthase: BSS2_I1025.

## Methionine biosynthesis, aspartate => homoserine => methionine (module M00017, partly present)
Step 1: L-Aspartate => 4-Phospho-L-aspartate. ATP + L-Aspartate <=> ADP + 4-Phospho-L-aspartate (R00480, EC 2.7.2.4). Catalysed by aspartate kinase: BSS2_I1810.
Step 2: 4-Phospho-L-aspartate => L-Aspartate 4-semialdehyde. L-Aspartate 4-semialdehyde + Orthophosphate + NADP+ <=> 4-Phospho-L-aspartate + NADPH + H+ (R02291, EC 1.2.1.11). Catalysed by aspartate-semialdehyde dehydrogenase: asd (BSS2_II0840).
Step 3: L-Aspartate 4-semialdehyde <=> L-Homoserine. L-Homoserine + NAD+ <=> L-Aspartate 4-semialdehyde + NADH + H+ (R01773, EC 1.1.1.3). Catalysed by homoserine dehydrogenase: hom (BSS2_I1241). Alternatively: L-Homoserine + NADP+ <=> L-Aspartate 4-semialdehyde + NADPH + H+ (R01775, EC 1.1.1.3). Catalysed by homoserine dehydrogenase: hom.
Step 4: L-Homoserine <=> O-Succinyl-L-homoserine. Succinyl-CoA + L-Homoserine <=> CoA + O-Succinyl-L-homoserine (R01777, EC 2.3.1.46). Catalysed by homoserine O-succinyltransferase/O-acetyltransferase: metA (BSS2_II0462).
Step 5: O-Succinyl-L-homoserine => L-Cystathionine. Reaction R03260. No gene is listed for this step.
Step 6: From the product of step 3: L-Homoserine => O-Phospho-L-homoserine. Reaction R01771. No gene is listed for this step.
Step 7: O-Phospho-L-homoserine => L-Cystathionine. Reaction R13363. No gene is listed for this step.
Step 8: L-Cystathionine => L-Homocysteine. L-Cystathionine + H2O <=> L-Homocysteine + Ammonia + Pyruvate (R01286, EC 4.4.1.13). Catalysed by cysteine-S-conjugate beta-lyase: metC (BSS2_I0721).
Step 9: L-Homocysteine => L-Methionine. 5-Methyltetrahydrofolate + L-Homocysteine <=> Tetrahydrofolate + L-Methionine (R00946, EC 2.1.1.13). Catalysed by 5-methyltetrahydrofolate--homocysteine methyltransferase: metH (BSS2_I0185).

## Methionine degradation (module M00035, partly present)
Step 1: L-Methionine => S-Adenosyl-L-methionine. Orthophosphate + Diphosphate + S-Adenosyl-L-methionine <=> ATP + L-Methionine + H2O (R00177, EC 2.5.1.6). Catalysed by S-adenosylmethionine synthetase: metK (BSS2_I2094).
Step 2: S-Adenosyl-L-methionine => S-Adenosyl-L-homocysteine. Reaction R04858. No gene is listed for this step.
Step 3: S-Adenosyl-L-homocysteine => L-Homocysteine. S-Adenosyl-L-homocysteine + H2O <=> Adenosine + L-Homocysteine (R00192, EC 3.13.2.1). Catalysed by adenosylhomocysteinase: ahcY (BSS2_I2031).
Step 4: L-Serine + L-Homocysteine => L-Cystathionine. Reaction R01290. No gene is listed for this step.

## Further reactions
* 5'-Methylthioadenosine => 5-Methylthio-D-ribose. 5'-Methylthioadenosine + H2O <=> Adenine + 5-Methylthio-D-ribose (R01401, EC 3.2.2.9). Catalysed by adenosylhomocysteine nucleosidase: BSS2_II0343.
* 5'-Methylthioadenosine => S-Methyl-5-thio-D-ribose 1-phosphate. 5'-Methylthioadenosine + Orthophosphate <=> Adenine + S-Methyl-5-thio-D-ribose 1-phosphate (R01402, EC 2.4.2.28). Catalysed by purine-nucleoside/S-methyl-5'-thioadenosine phosphorylase / adenosine deaminase: BSS2_I1487.
* S-Adenosyl-L-homocysteine => S-Ribosyl-L-homocysteine. S-Adenosyl-L-homocysteine + H2O <=> S-Ribosyl-L-homocysteine + Adenine (R00194, EC 3.2.2.9). Catalysed by adenosylhomocysteine nucleosidase: BSS2_II0343.
* L-Methionine => Methanethiol. L-Methionine + H2O <=> Methanethiol + Ammonia + 2-Oxobutanoate (R00654, EC 4.4.1.11). Catalysed by methionine-gamma-lyase: BSS2_I1900.
* Methanethiol => L-Methionine. O-Acetyl-L-homoserine + Methanethiol <=> L-Methionine + Acetate (R00651, EC 2.5.1.49). Catalysed by O-acetylhomoserine (thiol)-lyase: BSS2_I0775.
* L-Homoserine => O-Acetyl-L-homoserine. Acetyl-CoA + L-Homoserine <=> CoA + O-Acetyl-L-homoserine (R01776, EC 2.3.1.31). Catalysed by homoserine O-succinyltransferase/O-acetyltransferase: metA.
* O-Acetyl-L-homoserine => L-Homocysteine. O-Acetyl-L-homoserine + Hydrogen sulfide <=> L-Homocysteine + Acetate (R01287, EC 2.5.1.49). Catalysed by O-acetylhomoserine (thiol)-lyase: BSS2_I0775.
* O-Acetyl-L-homoserine => L-Homocysteine. O-Acetyl-L-homoserine + Thiosulfate + Thioredoxin + H+ <=> L-Homocysteine + Sulfite + Thioredoxin disulfide + Acetate (R02026). Catalysed by O-acetylhomoserine (thiol)-lyase: BSS2_I0775.
* (S)-2-Aminobutanoate => gamma-L-Glutamyl-L-2-aminobutyrate. ATP + L-Glutamate + (S)-2-Aminobutanoate <=> ADP + Orthophosphate + gamma-L-Glutamyl-L-2-aminobutyrate (R10993, EC 6.3.2.2). Catalysed by glutamate---cysteine ligase: BSS2_II0726.
* O-Succinyl-L-homoserine => L-Homocysteine. O-Succinyl-L-homoserine + Hydrogen sulfide <=> L-Homocysteine + Succinate (R01288, EC 2.5.1.-). Catalysed by O-succinylhomoserine sulfhydrylase: metZ (BSS2_I0301).
* L-Cysteine <=> Pyruvate. L-Cysteine + H2O <=> Hydrogen sulfide + Pyruvate + Ammonia (R00782, EC 4.4.1.13). Catalysed by cysteine-S-conjugate beta-lyase: metC.
* 3-Sulfino-L-alanine => 3-Sulfinylpyruvate. 3-Sulfino-L-alanine + 2-Oxoglutarate <=> 3-Sulfinylpyruvate + L-Glutamate (R02619, EC 2.6.1.1). Catalysed by aspartate aminotransferase: aspC (BSS2_I1452).
* Mercaptopyruvate => Pyruvate. Mercaptopyruvate + Thioredoxin <=> Hydrogen sulfide + Pyruvate + Thioredoxin disulfide (R03105, EC 2.8.1.2). Catalysed by thiosulfate/3-mercaptopyruvate sulfurtransferase: BSS2_I1027.
* L-Cysteine <=> Mercaptopyruvate. L-Cysteine + 2-Oxoglutarate <=> Mercaptopyruvate + Glutamate (R00896, EC 2.6.1.1). Catalysed by aspartate aminotransferase: aspC.
* L-Cysteate <=> 3-Sulfopyruvate. L-Cysteate + 2-Oxoglutarate <=> 3-Sulfopyruvate + L-Glutamate (R02433, EC 2.6.1.1). Catalysed by aspartate aminotransferase: aspC.
* L-Cystine => Thiocysteine. L-Cystine + H2O <=> Pyruvate + Ammonia + Thiocysteine (R02408, EC 4.4.1.13). Catalysed by cysteine-S-conjugate beta-lyase: metC.
* L-Serine => Dehydroalanine. L-Serine <=> Dehydroalanine + H2O (R00590, EC 4.3.1.17). Catalysed by L-serine dehydratase: sda (BSS2_I1144).
* O-Phospho-L-serine <=> 3-Phosphonooxypyruvate. O-Phospho-L-serine + 2-Oxoglutarate <=> 3-Phosphonooxypyruvate + L-Glutamate (R04173, EC 2.6.1.52). Catalysed by phosphoserine aminotransferase: serC (BSS2_I1633).
* 3-Phosphonooxypyruvate <=> 3-Phospho-D-glycerate. 3-Phospho-D-glycerate + NAD+ <=> 3-Phosphonooxypyruvate + NADH + H+ (R01513, EC 1.1.1.95). Catalysed by D-3-phosphoglycerate dehydrogenase / 2-oxoglutarate reductase: serA-1 (BSS2_I1631), serA-2 (BSS2_II0432).
* O-Phospho-L-serine => L-Cysteine. O-Phospho-L-serine + Hydrogen sulfide <=> L-Cysteine + Orthophosphate (R07274, EC 2.5.1.47). Catalysed by cysteine synthase: BSS2_I1025.
* (2R)-3-Sulfolactate <=> 3-Sulfopyruvate. (2R)-3-Sulfolactate + NAD+ <=> 3-Sulfopyruvate + NADH + H+ (R07136, EC 1.1.1.37). Catalysed by malate dehydrogenase: mdh (BSS2_I1863).

## Compounds on the reference map, across all species
S-Adenosyl-L-methionine; S-Adenosyl-L-homocysteine; Pyruvate; L-Alanine; L-Aspartate; Glutathione; Sulfate; L-Serine; L-Methionine; Sulfite; L-Cysteine; 2-Oxobutanoate; L-Homocysteine; 5'-Methylthioadenosine; 3-Phospho-D-glycerate; L-Homoserine; Hydrogen sulfide; Methanethiol; L-Aspartate 4-semialdehyde; L-Cystine; L-Cysteate; 3-Sulfino-L-alanine; D-Cysteine; Mercaptopyruvate; O-Acetyl-L-serine; O-Phospho-L-serine; O-Acetyl-L-homoserine; O-Succinyl-L-homoserine; S-Adenosylmethioninamine; 4-Methylthio-2-oxobutanoic acid; 1-Aminocyclopropane-1-carboxylate; L-Homocystine; Thiocysteine; Dehydroalanine; L-Cystathionine; (S)-2-Aminobutanoate; L-Methionine S-oxide; 4-Phospho-L-aspartate; 5-Methylthio-D-ribose; N-Formylmethionine; 3-Phosphonooxypyruvate; S-Inosyl-L-homocysteine; S-Ribosyl-L-homocysteine; S-Methyl-5-thio-D-ribose 1-phosphate; S-Methyl-5-thio-D-ribulose 1-phosphate; Nicotianamine; Aminoacyl-L-methionine; S-Glutathionyl-L-cysteine; 3-Sulfinylpyruvate; 3-Sulfopyruvate; 3-Mercaptolactate; S-Sulfo-L-cysteine; Ethylene; 3-(Methylthio)propanoate; Sulfur dioxide; 1-Deoxy-D-xylulose 5-phosphate; HSO3-; (S)-3-Sulfolactate; (2R)-3-Sulfolactate; 1,2-Dihydroxy-5-(methylthio)pent-1-en-3-one; 2,3-Diketo-5-methylthiopentyl-1-phosphate; 2-Hydroxy-3-keto-5-methylthiopentenyl-1-phosphate; N-Acyl-L-homoserine lactone; 5'-S-Methyl-5'-thioinosine; gamma-L-Glutamyl-L-2-aminobutyrate; Ophthalmate; S-Methyl-1-thio-D-xylulose 5-phosphate

## Modules complete in this genome
* Cysteine biosynthesis, serine => cysteine (M00021)

## Related pathways
* Glycolysis / Gluconeogenesis; Alanine, aspartate and glutamate metabolism; Glycine, serine and threonine metabolism; Valine, leucine and isoleucine biosynthesis; Taurine and hypotaurine metabolism; Glutathione metabolism; Pyruvate metabolism; Propanoate metabolism; Pantothenate and CoA biosynthesis; Terpenoid backbone biosynthesis; Sulfur metabolism
